Pool reactions in Homo sapiens
Subsystem of ecModel_batch (SysBioChalmers/EnzymeConstrained_humanModels), a genome-scale metabolic model of Homo sapiens. It holds 29 reactions and 13 genes.

reaction | equation | compartment | EC | gene rule | PMID
HMR_0545 | 0.0001 (10Z)-heptadecenoyl-CoA + 0.0001 (11Z)-docosenoyl-CoA + 0.0001 (11Z)-eicosenoyl-CoA + 0.0001 (11Z,14Z)-eicosadienoyl-CoA + 0.0001 (11Z,14Z,17Z)-eicosatrienoyl-CoA + 0.0001 (13Z)-docosenoyl-CoA + 0.0001 (13Z)-eicosenoyl-CoA + 0.0001 (13Z)-octadecenoyl-CoA + 0.0001 (13Z,16Z)-docosadienoyl-CoA + 0.0001 (15Z)-tetracosenoyl-CoA + 0.0008 (4Z,7Z,10Z,13Z,16Z)-docosapentaenoyl-CoA + 0.0268 (4Z,7Z,10Z,13Z,16Z,19Z)-docosahexaenoyl-CoA + 0.0001 (5Z,8Z,11Z)-eicosatrienoyl-CoA + 0.0068 (5Z,8Z,11Z,14Z,17Z)-eicosapentaenoyl-CoA + 0.0001 (6Z,9Z)-octadecadienoyl-CoA + 0.0024 (6Z,9Z,12Z,15Z)-octadecatetraenoyl-CoA + 0.0001 (6Z,9Z,12Z,15Z,18Z)-tetracosapentaenoyl-CoA + 0.0001 (6Z,9Z,12Z,15Z,18Z,21Z)-tetracosahexaenoyl-CoA + 0.0001 (7Z)-octadecenoyl-CoA + 0.0001 (7Z)-tetradecenoyl-CoA + 0.0008 (7Z,10Z,13Z,16Z)-docosatetraenoyl-CoA + 0.0053 (7Z,10Z,13Z,16Z,19Z)-docosapentaenoyl-CoA + 0.0001 (8Z,11Z)-eicosadienoyl-CoA + 0.0001 (8Z,11Z,14Z,17Z)-eicosatetraenoyl-CoA + 0.0001 (9E)-octadecenoyl-CoA + 0.0001 (9E)-tetradecenoyl-CoA + 0.0001 (9Z,12Z,15Z,18Z)-tetracosatetraenoyl-CoA + 0.0001 (9Z,12Z,15Z,18Z,21Z)-tetracosapentaenoyl-CoA + 0.0001 10,13,16,19-docosatetraenoyl-CoA + 0.0001 10,13,16-docosatrienoyl-CoA + 0.0001 12,15,18,21-tetracosatetraenoyl-CoA + 0.0001 13,16,19-docosatrienoyl-CoA + 0.0001 5-tetradecenoyl-CoA + 0.0288 7-hexadecenoyl-CoA + 0.0001 9-eicosenoyl-CoA + 0.0001 9-heptadecenoyl-CoA + 0.0544 arachidonyl-CoA + 0.0241 cis-vaccenoyl-CoA + 0.0091 dihomo-gamma-linolenoyl-CoA + 0.0001 docosanoyl-CoA + 0.0001 eicosanoyl-CoA + 0.0048 gamma-linolenoyl-CoA + 0.0001 heneicosanoyl-CoA + 0.0001 heptadecanoyl-CoA + 0.0001 hexacosanoyl-CoA + 0.0001 hexacosenoyl-CoA + 0.0001 lauroyl-CoA + 0.0031 linolenoyl-CoA + 0.16 linoleoyl-CoA + 0.0174 myristoyl-CoA + 0.0001 nonadecanoyl-CoA + 0.2632 oleoyl-CoA + 0.0001 palmitoleoyl-CoA + 0.27 palmitoyl-CoA + 0.0001 pentadecanoyl-CoA + 0.118 stearoyl-CoA + 0.0001 tetracosanoyl-CoA + 0.0001 tricosanoyl-CoA + 0.0001 tridecanoyl-CoA → acyl-CoA-CL pool | cytosol | - | - | -
HMR_0546 | 0.0001 (10Z)-heptadecenoyl-CoA + 0.0001 (11Z)-docosenoyl-CoA + 0.0001 (11Z)-eicosenoyl-CoA + 0.0001 (11Z,14Z)-eicosadienoyl-CoA + 0.0001 (11Z,14Z,17Z)-eicosatrienoyl-CoA + 0.0001 (13Z)-docosenoyl-CoA + 0.0001 (13Z)-eicosenoyl-CoA + 0.0001 (13Z)-octadecenoyl-CoA + 0.0001 (13Z,16Z)-docosadienoyl-CoA + 0.0001 (15Z)-tetracosenoyl-CoA + 0.0016 (4Z,7Z,10Z,13Z,16Z)-docosapentaenoyl-CoA + 0.0081 (4Z,7Z,10Z,13Z,16Z,19Z)-docosahexaenoyl-CoA + 0.0001 (5Z,8Z,11Z)-eicosatrienoyl-CoA + 0.0003 (5Z,8Z,11Z,14Z,17Z)-eicosapentaenoyl-CoA + 0.0001 (6Z,9Z)-octadecadienoyl-CoA + 0.0025 (6Z,9Z,12Z,15Z)-octadecatetraenoyl-CoA + 0.0001 (6Z,9Z,12Z,15Z,18Z)-tetracosapentaenoyl-CoA + 0.0001 (6Z,9Z,12Z,15Z,18Z,21Z)-tetracosahexaenoyl-CoA + 0.0001 (7Z)-octadecenoyl-CoA + 0.0001 (7Z)-tetradecenoyl-CoA + 0.0032 (7Z,10Z,13Z,16Z)-docosatetraenoyl-CoA + 0.0018 (7Z,10Z,13Z,16Z,19Z)-docosapentaenoyl-CoA + 0.0001 (8Z,11Z)-eicosadienoyl-CoA + 0.0001 (8Z,11Z,14Z,17Z)-eicosatetraenoyl-CoA + 0.0001 (9E)-octadecenoyl-CoA + 0.0001 (9E)-tetradecenoyl-CoA + 0.0001 (9Z,12Z,15Z,18Z)-tetracosatetraenoyl-CoA + 0.0001 (9Z,12Z,15Z,18Z,21Z)-tetracosapentaenoyl-CoA + 0.0001 10,13,16,19-docosatetraenoyl-CoA + 0.0001 10,13,16-docosatrienoyl-CoA + 0.0001 12,15,18,21-tetracosatetraenoyl-CoA + 0.0001 13,16,19-docosatrienoyl-CoA + 0.0001 5-tetradecenoyl-CoA + 0.0229 7-hexadecenoyl-CoA + 0.0001 9-eicosenoyl-CoA + 0.0001 9-heptadecenoyl-CoA + 0.0521 arachidonyl-CoA + 0.0217 cis-vaccenoyl-CoA + 0.0023 dihomo-gamma-linolenoyl-CoA + 0.0001 docosanoyl-CoA + 0.0001 eicosanoyl-CoA + 0.003 gamma-linolenoyl-CoA + 0.0001 heneicosanoyl-CoA + 0.0001 heptadecanoyl-CoA + 0.0001 hexacosanoyl-CoA + 0.0001 hexacosenoyl-CoA + 0.0001 lauroyl-CoA + 0.0119 linolenoyl-CoA + 0.281 linoleoyl-CoA + 0.0024 myristoyl-CoA + 0.0001 nonadecanoyl-CoA + 0.4226 oleoyl-CoA + 0.0001 palmitoleoyl-CoA + 0.12 palmitoyl-CoA + 0.0001 pentadecanoyl-CoA + 0.0384 stearoyl-CoA + 0.0001 tetracosanoyl-CoA + 0.0001 tricosanoyl-CoA + 0.0001 tridecanoyl-CoA → acyl-CoA-LD-TG2 pool | cytosol | - | - | -
HMR_0547 | 0.0001 (10Z)-heptadecenoyl-CoA + 0.0001 (11Z)-docosenoyl-CoA + 0.0001 (11Z)-eicosenoyl-CoA + 0.0001 (11Z,14Z)-eicosadienoyl-CoA + 0.0001 (11Z,14Z,17Z)-eicosatrienoyl-CoA + 0.0001 (13Z)-docosenoyl-CoA + 0.0001 (13Z)-eicosenoyl-CoA + 0.0001 (13Z)-octadecenoyl-CoA + 0.0001 (13Z,16Z)-docosadienoyl-CoA + 0.0001 (15Z)-tetracosenoyl-CoA + 0.0011 (4Z,7Z,10Z,13Z,16Z)-docosapentaenoyl-CoA + 0.0221 (4Z,7Z,10Z,13Z,16Z,19Z)-docosahexaenoyl-CoA + 0.0001 (5Z,8Z,11Z)-eicosatrienoyl-CoA + 0.0035 (5Z,8Z,11Z,14Z,17Z)-eicosapentaenoyl-CoA + 0.0001 (6Z,9Z)-octadecadienoyl-CoA + 0.0026 (6Z,9Z,12Z,15Z)-octadecatetraenoyl-CoA + 0.0001 (6Z,9Z,12Z,15Z,18Z)-tetracosapentaenoyl-CoA + 0.0001 (6Z,9Z,12Z,15Z,18Z,21Z)-tetracosahexaenoyl-CoA + 0.0001 (7Z)-octadecenoyl-CoA + 0.0001 (7Z)-tetradecenoyl-CoA + 0.0022 (7Z,10Z,13Z,16Z)-docosatetraenoyl-CoA + 0.0038 (7Z,10Z,13Z,16Z,19Z)-docosapentaenoyl-CoA + 0.0001 (8Z,11Z)-eicosadienoyl-CoA + 0.0001 (8Z,11Z,14Z,17Z)-eicosatetraenoyl-CoA + 0.0001 (9E)-octadecenoyl-CoA + 0.0001 (9E)-tetradecenoyl-CoA + 0.0001 (9Z,12Z,15Z,18Z)-tetracosatetraenoyl-CoA + 0.0001 (9Z,12Z,15Z,18Z,21Z)-tetracosapentaenoyl-CoA + 0.0001 10,13,16,19-docosatetraenoyl-CoA + 0.0001 10,13,16-docosatrienoyl-CoA + 0.0001 12,15,18,21-tetracosatetraenoyl-CoA + 0.0001 13,16,19-docosatrienoyl-CoA + 0.0001 5-tetradecenoyl-CoA + 0.014 7-hexadecenoyl-CoA + 0.0001 9-eicosenoyl-CoA + 0.0001 9-heptadecenoyl-CoA + 0.0264 arachidonyl-CoA + 0.0194 cis-vaccenoyl-CoA + 0.0141 dihomo-gamma-linolenoyl-CoA + 0.0001 docosanoyl-CoA + 0.0001 eicosanoyl-CoA + 0.0081 gamma-linolenoyl-CoA + 0.0001 heneicosanoyl-CoA + 0.0001 heptadecanoyl-CoA + 0.0001 hexacosanoyl-CoA + 0.0001 hexacosenoyl-CoA + 0.0001 lauroyl-CoA + 0.0023 linolenoyl-CoA + 0.278 linoleoyl-CoA + 0.003 myristoyl-CoA + 0.0001 nonadecanoyl-CoA + 0.4519 oleoyl-CoA + 0.0001 palmitoleoyl-CoA + 0.0849 palmitoyl-CoA + 0.0001 pentadecanoyl-CoA + 0.0584 stearoyl-CoA + 0.0001 tetracosanoyl-CoA + 0.0001 tricosanoyl-CoA + 0.0001 tridecanoyl-CoA → acyl-CoA-LD-TG3 pool | cytosol | - | - | -
HMR_0548 | 0.0005 (10Z)-heptadecenoyl-CoA + 0.0005 (11Z)-docosenoyl-CoA + 0.0005 (11Z)-eicosenoyl-CoA + 0.0005 (11Z,14Z)-eicosadienoyl-CoA + 0.0005 (11Z,14Z,17Z)-eicosatrienoyl-CoA + 0.0005 (13Z)-docosenoyl-CoA + 0.0005 (13Z)-eicosenoyl-CoA + 0.0005 (13Z)-octadecenoyl-CoA + 0.0005 (13Z,16Z)-docosadienoyl-CoA + 0.0005 (15Z)-tetracosenoyl-CoA + 0.0039 (4Z,7Z,10Z,13Z,16Z)-docosapentaenoyl-CoA + 0.0252 (4Z,7Z,10Z,13Z,16Z,19Z)-docosahexaenoyl-CoA + 0.0005 (5Z,8Z,11Z)-eicosatrienoyl-CoA + 0.0109 (5Z,8Z,11Z,14Z,17Z)-eicosapentaenoyl-CoA + 0.0005 (6Z,9Z)-octadecadienoyl-CoA + 0.0026 (6Z,9Z,12Z,15Z)-octadecatetraenoyl-CoA + 0.0005 (6Z,9Z,12Z,15Z,18Z)-tetracosapentaenoyl-CoA + 0.0005 (6Z,9Z,12Z,15Z,18Z,21Z)-tetracosahexaenoyl-CoA + 0.0005 (7Z)-octadecenoyl-CoA + 0.0005 (7Z)-tetradecenoyl-CoA + 0.0011 (7Z,10Z,13Z,16Z)-docosatetraenoyl-CoA + 0.0056 (7Z,10Z,13Z,16Z,19Z)-docosapentaenoyl-CoA + 0.0005 (8Z,11Z)-eicosadienoyl-CoA + 0.0178 (8Z,11Z,14Z,17Z)-eicosatetraenoyl-CoA + 0.0005 (9E)-octadecenoyl-CoA + 0.0005 (9E)-tetradecenoyl-CoA + 0.0005 (9Z,12Z,15Z,18Z)-tetracosatetraenoyl-CoA + 0.0005 (9Z,12Z,15Z,18Z,21Z)-tetracosapentaenoyl-CoA + 0.0005 10,13,16,19-docosatetraenoyl-CoA + 0.0005 10,13,16-docosatrienoyl-CoA + 0.0005 12,15,18,21-tetracosatetraenoyl-CoA + 0.0005 13,16,19-docosatrienoyl-CoA + 0.0005 5-tetradecenoyl-CoA + 0.0105 7-hexadecenoyl-CoA + 0.0005 9-eicosenoyl-CoA + 0.0005 9-heptadecenoyl-CoA + 0.0709 arachidonyl-CoA + 0.0271 cis-vaccenoyl-CoA + 0.0228 dihomo-gamma-linolenoyl-CoA + 0.0005 docosanoyl-CoA + 0.0005 eicosanoyl-CoA + 0.0036 gamma-linolenoyl-CoA + 0.0005 heneicosanoyl-CoA + 0.0005 heptadecanoyl-CoA + 0.0005 hexacosanoyl-CoA + 0.0005 hexacosenoyl-CoA + 0.0005 lauroyl-CoA + 0.0047 linolenoyl-CoA + 0.2479 linoleoyl-CoA + 0.0054 myristoyl-CoA + 0.0005 nonadecanoyl-CoA + 0.1143 oleoyl-CoA + 0.0005 palmitoleoyl-CoA + 0.2781 palmitoyl-CoA + 0.0005 pentadecanoyl-CoA + 0.1271 stearoyl-CoA + 0.0005 tetracosanoyl-CoA + 0.0005 tricosanoyl-CoA + 0.0005 tridecanoyl-CoA → acyl-CoA-LD-PC pool | cytosol | - | - | -
HMR_0549 | 0.0005 (10Z)-heptadecenoyl-CoA + 0.0005 (11Z)-docosenoyl-CoA + 0.0005 (11Z)-eicosenoyl-CoA + 0.0005 (11Z,14Z)-eicosadienoyl-CoA + 0.0005 (11Z,14Z,17Z)-eicosatrienoyl-CoA + 0.0005 (13Z)-docosenoyl-CoA + 0.0005 (13Z)-eicosenoyl-CoA + 0.0005 (13Z)-octadecenoyl-CoA + 0.0005 (13Z,16Z)-docosadienoyl-CoA + 0.0005 (15Z)-tetracosenoyl-CoA + 0.0052 (4Z,7Z,10Z,13Z,16Z)-docosapentaenoyl-CoA + 0.0459 (4Z,7Z,10Z,13Z,16Z,19Z)-docosahexaenoyl-CoA + 0.0005 (5Z,8Z,11Z)-eicosatrienoyl-CoA + 0.0221 (5Z,8Z,11Z,14Z,17Z)-eicosapentaenoyl-CoA + 0.0005 (6Z,9Z)-octadecadienoyl-CoA + 0.0025 (6Z,9Z,12Z,15Z)-octadecatetraenoyl-CoA + 0.0005 (6Z,9Z,12Z,15Z,18Z)-tetracosapentaenoyl-CoA + 0.0005 (6Z,9Z,12Z,15Z,18Z,21Z)-tetracosahexaenoyl-CoA + 0.0005 (7Z)-octadecenoyl-CoA + 0.0005 (7Z)-tetradecenoyl-CoA + 0.0007 (7Z,10Z,13Z,16Z)-docosatetraenoyl-CoA + 0.0067 (7Z,10Z,13Z,16Z,19Z)-docosapentaenoyl-CoA + 0.0005 (8Z,11Z)-eicosadienoyl-CoA + 0.0163 (8Z,11Z,14Z,17Z)-eicosatetraenoyl-CoA + 0.0005 (9E)-octadecenoyl-CoA + 0.0005 (9E)-tetradecenoyl-CoA + 0.0005 (9Z,12Z,15Z,18Z)-tetracosatetraenoyl-CoA + 0.0005 (9Z,12Z,15Z,18Z,21Z)-tetracosapentaenoyl-CoA + 0.0005 10,13,16,19-docosatetraenoyl-CoA + 0.0005 10,13,16-docosatrienoyl-CoA + 0.0005 12,15,18,21-tetracosatetraenoyl-CoA + 0.0005 13,16,19-docosatrienoyl-CoA + 0.0005 5-tetradecenoyl-CoA + 0.0327 7-hexadecenoyl-CoA + 0.0005 9-eicosenoyl-CoA + 0.0005 9-heptadecenoyl-CoA + 0.2125 arachidonyl-CoA + 0.0285 cis-vaccenoyl-CoA + 0.0411 dihomo-gamma-linolenoyl-CoA + 0.0005 docosanoyl-CoA + 0.0005 eicosanoyl-CoA + 0.0011 gamma-linolenoyl-CoA + 0.0005 heneicosanoyl-CoA + 0.0005 heptadecanoyl-CoA + 0.0005 hexacosanoyl-CoA + 0.0005 hexacosenoyl-CoA + 0.0005 lauroyl-CoA + 0.0166 linolenoyl-CoA + 0.1312 linoleoyl-CoA + 0.0319 myristoyl-CoA + 0.0005 nonadecanoyl-CoA + 0.0619 oleoyl-CoA + 0.0005 palmitoleoyl-CoA + 0.1243 palmitoyl-CoA + 0.0005 pentadecanoyl-CoA + 0.1983 stearoyl-CoA + 0.0005 tetracosanoyl-CoA + 0.0005 tricosanoyl-CoA + 0.0005 tridecanoyl-CoA → acyl-CoA-LD-PE pool | cytosol | - | - | -
HMR_0550 | 0.0005 (10Z)-heptadecenoyl-CoA + 0.0005 (11Z)-docosenoyl-CoA + 0.0005 (11Z)-eicosenoyl-CoA + 0.0005 (11Z,14Z)-eicosadienoyl-CoA + 0.0005 (11Z,14Z,17Z)-eicosatrienoyl-CoA + 0.0005 (13Z)-docosenoyl-CoA + 0.0005 (13Z)-eicosenoyl-CoA + 0.0005 (13Z)-octadecenoyl-CoA + 0.0005 (13Z,16Z)-docosadienoyl-CoA + 0.0005 (15Z)-tetracosenoyl-CoA + 0.0055 (4Z,7Z,10Z,13Z,16Z)-docosapentaenoyl-CoA + 0.0931 (4Z,7Z,10Z,13Z,16Z,19Z)-docosahexaenoyl-CoA + 0.0005 (5Z,8Z,11Z)-eicosatrienoyl-CoA + 0.0286 (5Z,8Z,11Z,14Z,17Z)-eicosapentaenoyl-CoA + 0.0005 (6Z,9Z)-octadecadienoyl-CoA + 0.0025 (6Z,9Z,12Z,15Z)-octadecatetraenoyl-CoA + 0.0005 (6Z,9Z,12Z,15Z,18Z)-tetracosapentaenoyl-CoA + 0.0005 (6Z,9Z,12Z,15Z,18Z,21Z)-tetracosahexaenoyl-CoA + 0.0005 (7Z)-octadecenoyl-CoA + 0.0005 (7Z)-tetradecenoyl-CoA + 0.0043 (7Z,10Z,13Z,16Z)-docosatetraenoyl-CoA + 0.0329 (7Z,10Z,13Z,16Z,19Z)-docosapentaenoyl-CoA + 0.0005 (8Z,11Z)-eicosadienoyl-CoA + 0.0174 (8Z,11Z,14Z,17Z)-eicosatetraenoyl-CoA + 0.0005 (9E)-octadecenoyl-CoA + 0.0005 (9E)-tetradecenoyl-CoA + 0.0005 (9Z,12Z,15Z,18Z)-tetracosatetraenoyl-CoA + 0.0005 (9Z,12Z,15Z,18Z,21Z)-tetracosapentaenoyl-CoA + 0.0005 10,13,16,19-docosatetraenoyl-CoA + 0.0005 10,13,16-docosatrienoyl-CoA + 0.0005 12,15,18,21-tetracosatetraenoyl-CoA + 0.0005 13,16,19-docosatrienoyl-CoA + 0.0005 5-tetradecenoyl-CoA + 0.0058 7-hexadecenoyl-CoA + 0.0005 9-eicosenoyl-CoA + 0.0005 9-heptadecenoyl-CoA + 0.2005 arachidonyl-CoA + 0.0131 cis-vaccenoyl-CoA + 0.0089 dihomo-gamma-linolenoyl-CoA + 0.0005 docosanoyl-CoA + 0.0005 eicosanoyl-CoA + 0.0011 gamma-linolenoyl-CoA + 0.0005 heneicosanoyl-CoA + 0.0005 heptadecanoyl-CoA + 0.0005 hexacosanoyl-CoA + 0.0005 hexacosenoyl-CoA + 0.0005 lauroyl-CoA + 0.0035 linolenoyl-CoA + 0.0177 linoleoyl-CoA + 0.0055 myristoyl-CoA + 0.0005 nonadecanoyl-CoA + 0.0323 oleoyl-CoA + 0.0005 palmitoleoyl-CoA + 0.0337 palmitoyl-CoA + 0.0005 pentadecanoyl-CoA + 0.4731 stearoyl-CoA + 0.0005 tetracosanoyl-CoA + 0.0005 tricosanoyl-CoA + 0.0005 tridecanoyl-CoA → acyl-CoA-LD-PS pool | cytosol | - | - | -
HMR_0551 | 0.0005 (10Z)-heptadecenoyl-CoA + 0.0005 (11Z)-docosenoyl-CoA + 0.0005 (11Z)-eicosenoyl-CoA + 0.0005 (11Z,14Z)-eicosadienoyl-CoA + 0.0005 (11Z,14Z,17Z)-eicosatrienoyl-CoA + 0.0005 (13Z)-docosenoyl-CoA + 0.0005 (13Z)-eicosenoyl-CoA + 0.0005 (13Z)-octadecenoyl-CoA + 0.0005 (13Z,16Z)-docosadienoyl-CoA + 0.0005 (15Z)-tetracosenoyl-CoA + 0.0124 (4Z,7Z,10Z,13Z,16Z)-docosapentaenoyl-CoA + 0.0269 (4Z,7Z,10Z,13Z,16Z,19Z)-docosahexaenoyl-CoA + 0.0005 (5Z,8Z,11Z)-eicosatrienoyl-CoA + 0.0043 (5Z,8Z,11Z,14Z,17Z)-eicosapentaenoyl-CoA + 0.0005 (6Z,9Z)-octadecadienoyl-CoA + 0.0027 (6Z,9Z,12Z,15Z)-octadecatetraenoyl-CoA + 0.0005 (6Z,9Z,12Z,15Z,18Z)-tetracosapentaenoyl-CoA + 0.0005 (6Z,9Z,12Z,15Z,18Z,21Z)-tetracosahexaenoyl-CoA + 0.0005 (7Z)-octadecenoyl-CoA + 0.0005 (7Z)-tetradecenoyl-CoA + 0.0031 (7Z,10Z,13Z,16Z)-docosatetraenoyl-CoA + 0.0101 (7Z,10Z,13Z,16Z,19Z)-docosapentaenoyl-CoA + 0.0005 (8Z,11Z)-eicosadienoyl-CoA + 0.0179 (8Z,11Z,14Z,17Z)-eicosatetraenoyl-CoA + 0.0005 (9E)-octadecenoyl-CoA + 0.0005 (9E)-tetradecenoyl-CoA + 0.0005 (9Z,12Z,15Z,18Z)-tetracosatetraenoyl-CoA + 0.0005 (9Z,12Z,15Z,18Z,21Z)-tetracosapentaenoyl-CoA + 0.0005 10,13,16,19-docosatetraenoyl-CoA + 0.0005 10,13,16-docosatrienoyl-CoA + 0.0005 12,15,18,21-tetracosatetraenoyl-CoA + 0.0005 13,16,19-docosatrienoyl-CoA + 0.0005 5-tetradecenoyl-CoA + 0.0053 7-hexadecenoyl-CoA + 0.0005 9-eicosenoyl-CoA + 0.0005 9-heptadecenoyl-CoA + 0.2118 arachidonyl-CoA + 0.0266 cis-vaccenoyl-CoA + 0.0228 dihomo-gamma-linolenoyl-CoA + 0.0005 docosanoyl-CoA + 0.0005 eicosanoyl-CoA + 0.0012 gamma-linolenoyl-CoA + 0.0005 heneicosanoyl-CoA + 0.0005 heptadecanoyl-CoA + 0.0005 hexacosanoyl-CoA + 0.0005 hexacosenoyl-CoA + 0.0005 lauroyl-CoA + 0.0019 linolenoyl-CoA + 0.0678 linoleoyl-CoA + 0.0056 myristoyl-CoA + 0.0005 nonadecanoyl-CoA + 0.136 oleoyl-CoA + 0.0005 palmitoleoyl-CoA + 0.0678 palmitoyl-CoA + 0.0005 pentadecanoyl-CoA + 0.3553 stearoyl-CoA + 0.0005 tetracosanoyl-CoA + 0.0005 tricosanoyl-CoA + 0.0005 tridecanoyl-CoA → acyl-CoA-LD-PI pool | cytosol | - | - | -
HMR_0553 | 0.0001 (10Z)-heptadecenoyl-CoA + 0.0001 (11Z)-docosenoyl-CoA + 0.0001 (11Z)-eicosenoyl-CoA + 0.0001 (11Z,14Z)-eicosadienoyl-CoA + 0.0001 (11Z,14Z,17Z)-eicosatrienoyl-CoA + 0.0001 (13Z)-docosenoyl-CoA + 0.0001 (13Z)-eicosenoyl-CoA + 0.0001 (13Z)-octadecenoyl-CoA + 0.0001 (13Z,16Z)-docosadienoyl-CoA + 0.0001 (15Z)-tetracosenoyl-CoA + 0.0016 (4Z,7Z,10Z,13Z,16Z)-docosapentaenoyl-CoA + 0.0081 (4Z,7Z,10Z,13Z,16Z,19Z)-docosahexaenoyl-CoA + 0.0001 (5Z,8Z,11Z)-eicosatrienoyl-CoA + 0.0003 (5Z,8Z,11Z,14Z,17Z)-eicosapentaenoyl-CoA + 0.0001 (6Z,9Z)-octadecadienoyl-CoA + 0.0025 (6Z,9Z,12Z,15Z)-octadecatetraenoyl-CoA + 0.0001 (6Z,9Z,12Z,15Z,18Z)-tetracosapentaenoyl-CoA + 0.0001 (6Z,9Z,12Z,15Z,18Z,21Z)-tetracosahexaenoyl-CoA + 0.0001 (7Z)-octadecenoyl-CoA + 0.0001 (7Z)-tetradecenoyl-CoA + 0.0032 (7Z,10Z,13Z,16Z)-docosatetraenoyl-CoA + 0.0018 (7Z,10Z,13Z,16Z,19Z)-docosapentaenoyl-CoA + 0.0001 (8Z,11Z)-eicosadienoyl-CoA + 0.0001 (8Z,11Z,14Z,17Z)-eicosatetraenoyl-CoA + 0.0001 (9E)-octadecenoyl-CoA + 0.0001 (9E)-tetradecenoyl-CoA + 0.0001 (9Z,12Z,15Z,18Z)-tetracosatetraenoyl-CoA + 0.0001 (9Z,12Z,15Z,18Z,21Z)-tetracosapentaenoyl-CoA + 0.0001 10,13,16,19-docosatetraenoyl-CoA + 0.0001 10,13,16-docosatrienoyl-CoA + 0.0001 12,15,18,21-tetracosatetraenoyl-CoA + 0.0001 13,16,19-docosatrienoyl-CoA + 0.0001 5-tetradecenoyl-CoA + 0.0229 7-hexadecenoyl-CoA + 0.0001 9-eicosenoyl-CoA + 0.0001 9-heptadecenoyl-CoA + 0.0521 arachidonyl-CoA + 0.0217 cis-vaccenoyl-CoA + 0.0023 dihomo-gamma-linolenoyl-CoA + 0.0001 docosanoyl-CoA + 0.0001 eicosanoyl-CoA + 0.003 gamma-linolenoyl-CoA + 0.0001 heneicosanoyl-CoA + 0.0001 heptadecanoyl-CoA + 0.0001 hexacosanoyl-CoA + 0.0001 hexacosenoyl-CoA + 0.0001 lauroyl-CoA + 0.0119 linolenoyl-CoA + 0.281 linoleoyl-CoA + 0.0024 myristoyl-CoA + 0.0001 nonadecanoyl-CoA + 0.4226 oleoyl-CoA + 0.0001 palmitoleoyl-CoA + 0.12 palmitoyl-CoA + 0.0001 pentadecanoyl-CoA + 0.0384 stearoyl-CoA + 0.0001 tetracosanoyl-CoA + 0.0001 tricosanoyl-CoA + 0.0001 tridecanoyl-CoA → acyl-CoA-bile-PC pool | cytosol | - | - | -
HMR_0559 | 0.0005 1-acylglycerol-3P-10,13,16,19-doco + 0.0005 1-acylglycerol-3P-10,13,16-docosa + 0.0005 1-acylglycerol-3P-10-heptade + 0.0005 1-acylglycerol-3P-11,14,17-eico + 0.0005 1-acylglycerol-3P-11,14-eicosa + 0.0005 1-acylglycerol-3P-11-docose + 0.0005 1-acylglycerol-3P-11-eico + 0.0005 1-acylglycerol-3P-12,15,18,21-tetra + 0.0005 1-acylglycerol-3P-13,16,19-doco + 0.0005 1-acylglycerol-3P-13,16-docosa + 0.0005 1-acylglycerol-3P-13-docose + 0.0005 1-acylglycerol-3P-13-eicose + 0.0005 1-acylglycerol-3P-13-octade + 0.0005 1-acylglycerol-3P-15-tetra + 0.0269 1-acylglycerol-3P-4,7,10,13,16,19-doco + 0.0124 1-acylglycerol-3P-4,7,10,13,16-docosa + 0.0043 1-acylglycerol-3P-5,8,11,14,17-eico + 0.0005 1-acylglycerol-3P-5,8,11-eico + 0.0005 1-acylglycerol-3P-5-tetrade + 0.0005 1-acylglycerol-3P-6,9,12,15,18,21-tetra + 0.0005 1-acylglycerol-3P-6,9,12,15,18-tetraco + 0.0027 1-acylglycerol-3P-6,9,12,15-octa + 0.0005 1-acylglycerol-3P-6,9-octa + 0.0101 1-acylglycerol-3P-7,10,13,16,19-docosa + 0.0031 1-acylglycerol-3P-7,10,13,16-docosa + 0.0053 1-acylglycerol-3P-7-hexade + 0.0005 1-acylglycerol-3P-7-octade + 0.0005 1-acylglycerol-3P-7-tetrade + 0.0179 1-acylglycerol-3P-8,11,14,17-eico + 0.0005 1-acylglycerol-3P-8,11-eico + 0.0005 1-acylglycerol-3P-9,12,15,18,21-tetra + 0.0005 1-acylglycerol-3P-9,12,15,18-tetraco + 0.0005 1-acylglycerol-3P-9-eicose + 0.0005 1-acylglycerol-3P-9-heptade + 0.0005 1-acylglycerol-3P-9-octade + 0.0005 1-acylglycerol-3P-9-tetrade + 0.2118 1-acylglycerol-3P-arach + 0.0266 1-acylglycerol-3P-cis-vac + 0.0228 1-acylglycerol-3P-dihomo-gamma + 0.0005 1-acylglycerol-3P-docosa + 0.0005 1-acylglycerol-3P-eico + 0.0012 1-acylglycerol-3P-gamma-lin + 0.0005 1-acylglycerol-3P-heneico + 0.0005 1-acylglycerol-3P-heptade + 0.0005 1-acylglycerol-3P-hexacosa + 0.0005 1-acylglycerol-3P-hexecose + 0.0005 1-acylglycerol-3P-laur + 0.0678 1-acylglycerol-3P-lin + 0.0019 1-acylglycerol-3P-linolen + 0.0056 1-acylglycerol-3P-myrist + 0.0005 1-acylglycerol-3P-nanode + 0.136 1-acylglycerol-3P-ol + 0.0678 1-acylglycerol-3P-palm + 0.0005 1-acylglycerol-3P-palmn + 0.0005 1-acylglycerol-3P-pentade + 0.3553 1-acylglycerol-3P-stea + 0.0005 1-acylglycerol-3P-tetraco + 0.0005 1-acylglycerol-3P-trico + 0.0005 1-acylglycerol-3P-tridec → 1-acylglycerol-3P-LD-PI pool | cytosol | - | - | -
HMR_0560 | 0.002 1-acylglycerol-3P-10,13,16,19-doco + 0.002 1-acylglycerol-3P-10,13,16-docosa + 0.002 1-acylglycerol-3P-10-heptade + 0.002 1-acylglycerol-3P-11,14,17-eico + 0.002 1-acylglycerol-3P-11,14-eicosa + 0.002 1-acylglycerol-3P-11-docose + 0.002 1-acylglycerol-3P-11-eico + 0.002 1-acylglycerol-3P-12,15,18,21-tetra + 0.002 1-acylglycerol-3P-13,16,19-doco + 0.002 1-acylglycerol-3P-13,16-docosa + 0.002 1-acylglycerol-3P-13-docose + 0.002 1-acylglycerol-3P-13-eicose + 0.002 1-acylglycerol-3P-13-octade + 0.002 1-acylglycerol-3P-15-tetra + 0.003 1-acylglycerol-3P-4,7,10,13,16,19-doco + 0.002 1-acylglycerol-3P-4,7,10,13,16-docosa + 0.0068 1-acylglycerol-3P-5,8,11,14,17-eico + 0.002 1-acylglycerol-3P-5,8,11-eico + 0.002 1-acylglycerol-3P-5-tetrade + 0.002 1-acylglycerol-3P-6,9,12,15,18,21-tetra + 0.002 1-acylglycerol-3P-6,9,12,15,18-tetraco + 0.002 1-acylglycerol-3P-6,9,12,15-octa + 0.002 1-acylglycerol-3P-6,9-octa + 0.002 1-acylglycerol-3P-7,10,13,16,19-docosa + 0.002 1-acylglycerol-3P-7,10,13,16-docosa + 0.0358 1-acylglycerol-3P-7-hexade + 0.002 1-acylglycerol-3P-7-octade + 0.002 1-acylglycerol-3P-7-tetrade + 0.002 1-acylglycerol-3P-8,11,14,17-eico + 0.002 1-acylglycerol-3P-8,11-eico + 0.002 1-acylglycerol-3P-9,12,15,18,21-tetra + 0.002 1-acylglycerol-3P-9,12,15,18-tetraco + 0.002 1-acylglycerol-3P-9-eicose + 0.002 1-acylglycerol-3P-9-heptade + 0.002 1-acylglycerol-3P-9-octade + 0.002 1-acylglycerol-3P-9-tetrade + 0.0136 1-acylglycerol-3P-arach + 0.0453 1-acylglycerol-3P-cis-vac + 0.002 1-acylglycerol-3P-dihomo-gamma + 0.002 1-acylglycerol-3P-docosa + 0.002 1-acylglycerol-3P-eico + 0.002 1-acylglycerol-3P-gamma-lin + 0.002 1-acylglycerol-3P-heneico + 0.002 1-acylglycerol-3P-heptade + 0.002 1-acylglycerol-3P-hexacosa + 0.002 1-acylglycerol-3P-hexecose + 0.002 1-acylglycerol-3P-laur + 0.025 1-acylglycerol-3P-lin + 0.0075 1-acylglycerol-3P-linolen + 0.011 1-acylglycerol-3P-myrist + 0.002 1-acylglycerol-3P-nanode + 0.061 1-acylglycerol-3P-ol + 0.557 1-acylglycerol-3P-palm + 0.002 1-acylglycerol-3P-palmn + 0.002 1-acylglycerol-3P-pentade + 0.138 1-acylglycerol-3P-stea + 0.002 1-acylglycerol-3P-tetraco + 0.002 1-acylglycerol-3P-trico + 0.002 1-acylglycerol-3P-tridec → 1-acylglycerol-3P-LD-SM pool | cytosol | - | - | -
HMR_0561 | 0.0001 1-acylglycerol-3P-10,13,16,19-doco + 0.0001 1-acylglycerol-3P-10,13,16-docosa + 0.0001 1-acylglycerol-3P-10-heptade + 0.0001 1-acylglycerol-3P-11,14,17-eico + 0.0001 1-acylglycerol-3P-11,14-eicosa + 0.0001 1-acylglycerol-3P-11-docose + 0.0001 1-acylglycerol-3P-11-eico + 0.0001 1-acylglycerol-3P-12,15,18,21-tetra + 0.0001 1-acylglycerol-3P-13,16,19-doco + 0.0001 1-acylglycerol-3P-13,16-docosa + 0.0001 1-acylglycerol-3P-13-docose + 0.0001 1-acylglycerol-3P-13-eicose + 0.0001 1-acylglycerol-3P-13-octade + 0.0001 1-acylglycerol-3P-15-tetra + 0.0081 1-acylglycerol-3P-4,7,10,13,16,19-doco + 0.0016 1-acylglycerol-3P-4,7,10,13,16-docosa + 0.0003 1-acylglycerol-3P-5,8,11,14,17-eico + 0.0001 1-acylglycerol-3P-5,8,11-eico + 0.0001 1-acylglycerol-3P-5-tetrade + 0.0001 1-acylglycerol-3P-6,9,12,15,18,21-tetra + 0.0001 1-acylglycerol-3P-6,9,12,15,18-tetraco + 0.0025 1-acylglycerol-3P-6,9,12,15-octa + 0.0001 1-acylglycerol-3P-6,9-octa + 0.0018 1-acylglycerol-3P-7,10,13,16,19-docosa + 0.0032 1-acylglycerol-3P-7,10,13,16-docosa + 0.0229 1-acylglycerol-3P-7-hexade + 0.0001 1-acylglycerol-3P-7-octade + 0.0001 1-acylglycerol-3P-7-tetrade + 0.0001 1-acylglycerol-3P-8,11,14,17-eico + 0.0001 1-acylglycerol-3P-8,11-eico + 0.0001 1-acylglycerol-3P-9,12,15,18,21-tetra + 0.0001 1-acylglycerol-3P-9,12,15,18-tetraco + 0.0001 1-acylglycerol-3P-9-eicose + 0.0001 1-acylglycerol-3P-9-heptade + 0.0001 1-acylglycerol-3P-9-octade + 0.0001 1-acylglycerol-3P-9-tetrade + 0.0521 1-acylglycerol-3P-arach + 0.0217 1-acylglycerol-3P-cis-vac + 0.0023 1-acylglycerol-3P-dihomo-gamma + 0.0001 1-acylglycerol-3P-docosa + 0.0001 1-acylglycerol-3P-eico + 0.003 1-acylglycerol-3P-gamma-lin + 0.0001 1-acylglycerol-3P-heneico + 0.0001 1-acylglycerol-3P-heptade + 0.0001 1-acylglycerol-3P-hexacosa + 0.0001 1-acylglycerol-3P-hexecose + 0.0001 1-acylglycerol-3P-laur + 0.281 1-acylglycerol-3P-lin + 0.0119 1-acylglycerol-3P-linolen + 0.0024 1-acylglycerol-3P-myrist + 0.0001 1-acylglycerol-3P-nanode + 0.4226 1-acylglycerol-3P-ol + 0.12 1-acylglycerol-3P-palm + 0.0001 1-acylglycerol-3P-palmn + 0.0001 1-acylglycerol-3P-pentade + 0.0384 1-acylglycerol-3P-stea + 0.0001 1-acylglycerol-3P-tetraco + 0.0001 1-acylglycerol-3P-trico + 0.0001 1-acylglycerol-3P-tridec → 1-acylglycerol-3P-bile-PC pool | cytosol | - | - | -
HMR_5238 | LDL remnant → 25 2-lysolecithin pool + apoB100 + 110 CDP-diacylglycerol-LD-PI pool + 425 PC-LD pool + 30 PE-LD pool + 160 SM pool | lysosome | - | - | -
HMR_5247 | chylomicron remnant [lysosome] → 2-lysolecithin pool [lysosome] + apoB48 [lysosome] + apoE [lysosome] + 2 cholesterol [lysosome] + 3 cholesterol-ester pool [lysosome] + PC-LD pool [lysosome] + PE-LD pool [lysosome] + PI pool [lysosome] + PS-LD pool [lysosome] + SM pool [cytosol] + 90 TAG-LD pool [lysosome] | several | - | - | -
HMR_0031 | 0.19 1,2-diacylglycerol-LD-TAG pool + 0.0014 1-acyl-PE pool + 0.0024 1-radyl-2-acyl-sn-glycero-3-phosphocholine + 0.0006 2-lysolecithin pool + 0.005 cholesterol + 0.34 cholesterol-ester pool + 0.005 fatty acid-LD-TG1 pool + 0.0008 O-1-alk-1-enyl-2-acyl-sn-glycero-3-phosphoethanolamine + 0.0092 PC-LD pool + 0.0034 PE-LD pool + 0.0016 PI pool + 0.0002 PS-LD pool + 0.0004 SM pool + 0.44 TAG-LD pool → lipid droplet | cytosol | - | PLIN3 or PLIN2 or PLIN4 or BSCL2 or FITM2 | -
(arm) | lipid droplet → pmet_HMR_0032 | cytosol | - | PRKACA or PRKACB or PPP1CA or PPP1CC or PPP1CB | -
(No1) | 0.00050186 prot_P17612 [extracellular] + pmet_HMR_0032 [cytosol] → 0.19 1,2-diacylglycerol-LD-TAG pool [cytosol] + 0.0014 1-acyl-PE pool [cytosol] + 0.0024 1-radyl-2-acyl-sn-glycero-3-phosphocholine [cytosol] + 0.0006 2-lysolecithin pool [cytosol] + 0.005 cholesterol [cytosol] + 0.34 cholesterol-ester pool [cytosol] + 0.005 fatty acid-LD-TG1 pool [cytosol] + 0.0008 O-1-alk-1-enyl-2-acyl-sn-glycero-3-phosphoethanolamine [cytosol] + 0.0092 PC-LD pool [cytosol] + 0.0034 PE-LD pool [cytosol] + 0.0016 PI pool [cytosol] + 0.0002 PS-LD pool [cytosol] + 0.0004 SM pool [cytosol] + 0.44 TAG-LD pool [cytosol] | several | - | PRKACA | -
(No2) | 0.00050186 prot_P22694 [extracellular] + pmet_HMR_0032 [cytosol] → 0.19 1,2-diacylglycerol-LD-TAG pool [cytosol] + 0.0014 1-acyl-PE pool [cytosol] + 0.0024 1-radyl-2-acyl-sn-glycero-3-phosphocholine [cytosol] + 0.0006 2-lysolecithin pool [cytosol] + 0.005 cholesterol [cytosol] + 0.34 cholesterol-ester pool [cytosol] + 0.005 fatty acid-LD-TG1 pool [cytosol] + 0.0008 O-1-alk-1-enyl-2-acyl-sn-glycero-3-phosphoethanolamine [cytosol] + 0.0092 PC-LD pool [cytosol] + 0.0034 PE-LD pool [cytosol] + 0.0016 PI pool [cytosol] + 0.0002 PS-LD pool [cytosol] + 0.0004 SM pool [cytosol] + 0.44 TAG-LD pool [cytosol] | several | - | PRKACB | -
(No3) | 1.634e-06 prot_P62136 [extracellular] + pmet_HMR_0032 [cytosol] → 0.19 1,2-diacylglycerol-LD-TAG pool [cytosol] + 0.0014 1-acyl-PE pool [cytosol] + 0.0024 1-radyl-2-acyl-sn-glycero-3-phosphocholine [cytosol] + 0.0006 2-lysolecithin pool [cytosol] + 0.005 cholesterol [cytosol] + 0.34 cholesterol-ester pool [cytosol] + 0.005 fatty acid-LD-TG1 pool [cytosol] + 0.0008 O-1-alk-1-enyl-2-acyl-sn-glycero-3-phosphoethanolamine [cytosol] + 0.0092 PC-LD pool [cytosol] + 0.0034 PE-LD pool [cytosol] + 0.0016 PI pool [cytosol] + 0.0002 PS-LD pool [cytosol] + 0.0004 SM pool [cytosol] + 0.44 TAG-LD pool [cytosol] | several | - | PPP1CA | -
(No4) | 1.634e-06 prot_P36873 [extracellular] + pmet_HMR_0032 [cytosol] → 0.19 1,2-diacylglycerol-LD-TAG pool [cytosol] + 0.0014 1-acyl-PE pool [cytosol] + 0.0024 1-radyl-2-acyl-sn-glycero-3-phosphocholine [cytosol] + 0.0006 2-lysolecithin pool [cytosol] + 0.005 cholesterol [cytosol] + 0.34 cholesterol-ester pool [cytosol] + 0.005 fatty acid-LD-TG1 pool [cytosol] + 0.0008 O-1-alk-1-enyl-2-acyl-sn-glycero-3-phosphoethanolamine [cytosol] + 0.0092 PC-LD pool [cytosol] + 0.0034 PE-LD pool [cytosol] + 0.0016 PI pool [cytosol] + 0.0002 PS-LD pool [cytosol] + 0.0004 SM pool [cytosol] + 0.44 TAG-LD pool [cytosol] | several | - | PPP1CC | -
(No5) | 1.634e-06 prot_P62140 [extracellular] + pmet_HMR_0032 [cytosol] → 0.19 1,2-diacylglycerol-LD-TAG pool [cytosol] + 0.0014 1-acyl-PE pool [cytosol] + 0.0024 1-radyl-2-acyl-sn-glycero-3-phosphocholine [cytosol] + 0.0006 2-lysolecithin pool [cytosol] + 0.005 cholesterol [cytosol] + 0.34 cholesterol-ester pool [cytosol] + 0.005 fatty acid-LD-TG1 pool [cytosol] + 0.0008 O-1-alk-1-enyl-2-acyl-sn-glycero-3-phosphoethanolamine [cytosol] + 0.0092 PC-LD pool [cytosol] + 0.0034 PE-LD pool [cytosol] + 0.0016 PI pool [cytosol] + 0.0002 PS-LD pool [cytosol] + 0.0004 SM pool [cytosol] + 0.44 TAG-LD pool [cytosol] | several | - | PPP1CB | -
HMR_10016 | 0.0778 alanine + 0.0531 arginine + 0.0373 asparagine + 0.0547 aspartate + 0.014 cysteine + 0.0778 glutamate + 0.0442 glutamine + 0.0697 glycine + 0.0205 histidine + 0.0502 isoleucine + 0.095 leucine + 0.0716 lysine + 0.023 methionine + 0.0363 phenylalanine + 0.0499 proline + 0.0679 serine + 0.0526 threonine + 0.0096 tryptophan + 0.0274 tyrosine + 0.0674 valine → protein pool | cytosol | - | - | -
HMR_10018 | 0.41 choline + CTP + 0.38 ethanolamine + 0.1 inositol + 0.11 serine + phosphatidate → CMP + PPi + phosphatidyl pool | cytosol | - | - | -
HMR_10019 | H2O + 3 palmitate + sn-glycerol-3-phosphate + 0.27 stearate → Pi + fatty acid pool | cytosol | - | - | -
HMR_10020 | 0.004256 (S)-dihydroorotate + 0.001372 2,3-bisphospho-D-glycerate + 0.002171 3-phospho-D-glycerate + 0.002548 3-phosphoserine + 0.000168 acetyl-CoA + 0.003295 ADP + 0.004615 AKG + 0.040409 alanine + 0.000243 AMP + 0.001476 arginine + 0.001245 asparagine + 0.086401 aspartate + 0.027057 ATP + 0.003381 citrate + 0.023369 CoA + 0.005194 CTP + 0.000486 cysteine + 0.000214 dCMP + 0.009415 DHAP + 0.008772 fructose-1,6-bisphosphate + 0.000562 fructose-6-phosphate + 0.002808 fumarate + 0.000816 GAP + 0.000174 GDP + 0.003908 glucose-6-phosphate + 0.36912 glutamate + 0.099753 glutamine + 0.021499 glycine + 0.000104 GMP + 0.017868 GSH + 0.000104 GSSG + 0.00392 GTP + 0.002374 histidine + 0.000185 isocitrate + 0.010185 isoleucine + 0.010185 leucine + 0.00293 lysine + 0.008043 malate + 0.0037 methionine + 0.002907 NAD+ + 0.000434 NADH + 0.000162 NADP+ + 0.000376 NADPH + 0.004864 phenylalanine + 0.010237 phenylpyruvate + 0.007133 proline + 0.034017 pyruvate + 0.000162 ribose-5-phosphate + 0.028134 serine + 0.038748 threonine + 0.001042 tryptophan + 0.005431 tyrosine + 0.00077 UDP + 0.00883 UDP-glucose + 0.000567 UDP-glucuronate + 0.051926 UDP-N-acetylglucosamine + 0.010208 UTP + 0.008761 valine → metabolite pool | cytosol | - | - | -
HMR_0556 | 0.0005 1-acylglycerol-3P-10,13,16,19-doco + 0.0005 1-acylglycerol-3P-10,13,16-docosa + 0.0005 1-acylglycerol-3P-10-heptade + 0.0005 1-acylglycerol-3P-11,14,17-eico + 0.0005 1-acylglycerol-3P-11,14-eicosa + 0.0005 1-acylglycerol-3P-11-docose + 0.0005 1-acylglycerol-3P-11-eico + 0.0005 1-acylglycerol-3P-12,15,18,21-tetra + 0.0005 1-acylglycerol-3P-13,16,19-doco + 0.0005 1-acylglycerol-3P-13,16-docosa + 0.0005 1-acylglycerol-3P-13-docose + 0.0005 1-acylglycerol-3P-13-eicose + 0.0005 1-acylglycerol-3P-13-octade + 0.0005 1-acylglycerol-3P-15-tetra + 0.0252 1-acylglycerol-3P-4,7,10,13,16,19-doco + 0.0039 1-acylglycerol-3P-4,7,10,13,16-docosa + 0.0109 1-acylglycerol-3P-5,8,11,14,17-eico + 0.0005 1-acylglycerol-3P-5,8,11-eico + 0.0005 1-acylglycerol-3P-5-tetrade + 0.0005 1-acylglycerol-3P-6,9,12,15,18,21-tetra + 0.0005 1-acylglycerol-3P-6,9,12,15,18-tetraco + 0.0026 1-acylglycerol-3P-6,9,12,15-octa + 0.0005 1-acylglycerol-3P-6,9-octa + 0.0056 1-acylglycerol-3P-7,10,13,16,19-docosa + 0.0011 1-acylglycerol-3P-7,10,13,16-docosa + 0.0105 1-acylglycerol-3P-7-hexade + 0.0005 1-acylglycerol-3P-7-octade + 0.0005 1-acylglycerol-3P-7-tetrade + 0.0178 1-acylglycerol-3P-8,11,14,17-eico + 0.0005 1-acylglycerol-3P-8,11-eico + 0.0005 1-acylglycerol-3P-9,12,15,18,21-tetra + 0.0005 1-acylglycerol-3P-9,12,15,18-tetraco + 0.0005 1-acylglycerol-3P-9-eicose + 0.0005 1-acylglycerol-3P-9-heptade + 0.0005 1-acylglycerol-3P-9-octade + 0.0005 1-acylglycerol-3P-9-tetrade + 0.0709 1-acylglycerol-3P-arach + 0.0271 1-acylglycerol-3P-cis-vac + 0.0228 1-acylglycerol-3P-dihomo-gamma + 0.0005 1-acylglycerol-3P-docosa + 0.0005 1-acylglycerol-3P-eico + 0.0036 1-acylglycerol-3P-gamma-lin + 0.0005 1-acylglycerol-3P-heneico + 0.0005 1-acylglycerol-3P-heptade + 0.0005 1-acylglycerol-3P-hexacosa + 0.0005 1-acylglycerol-3P-hexecose + 0.0005 1-acylglycerol-3P-laur + 0.2479 1-acylglycerol-3P-lin + 0.0047 1-acylglycerol-3P-linolen + 0.0054 1-acylglycerol-3P-myrist + 0.0005 1-acylglycerol-3P-nanode + 0.1143 1-acylglycerol-3P-ol + 0.2781 1-acylglycerol-3P-palm + 0.0005 1-acylglycerol-3P-palmn + 0.0005 1-acylglycerol-3P-pentade + 0.1271 1-acylglycerol-3P-stea + 0.0005 1-acylglycerol-3P-tetraco + 0.0005 1-acylglycerol-3P-trico + 0.0005 1-acylglycerol-3P-tridec → 1-acylglycerol-3P-LD-PC pool | cytosol | - | - | -
(arm) | 1-acylglycerol-VLDL pool + H2O → pmet_HMR_0010 | cytosol | - | MGLL or ABHD12 or ABHD6 | -
(No1) | 0.00024582 prot_Q99685 [extracellular] + pmet_HMR_0010 [cytosol] → fatty acid-LD-TG1 pool [cytosol] + glycerol [cytosol] | several | - | MGLL | -
(No2) | 0.00024582 prot_Q8N2K0 [extracellular] + pmet_HMR_0010 [cytosol] → fatty acid-LD-TG1 pool [cytosol] + glycerol [cytosol] | several | - | ABHD12 | -
(No3) | 0.00024582 prot_Q9BV23 [extracellular] + pmet_HMR_0010 [cytosol] → fatty acid-LD-TG1 pool [cytosol] + glycerol [cytosol] | several | - | ABHD6 | -